The Consensus Genome-Scale Metabolic Model of Kluyveromyces marxianus (LabFisUFV/KmarxianusEthanol): genome-scale metabolic model of Kluyveromyces marxianus
File model.sbml in the GitHub repository LabFisUFV/KmarxianusEthanol.

The model has 266 reactions, 277 metabolites and 326 genes. Metabolites by compartment: cytoplasm 168, extracellular 62, mitochondrion 47.

Subsystems (reactions, genes):
- Exchange reactions: 59, 0
- Transport reactions (diffusion): 43, 29
- Transport reactions (facilitated diffusion): 31, 114
- Glycolysis / Gluconeogenesis: 12, 23
- Purine metabolism: 12, 14
- Pyrimidine metabolism: 10, 9
- Other reactions: 9, 12
- Biomass formation: 9, 0
- Citrate cycle (TCA cycle): 8, 12
- Glycine, serine and threonine metabolism: 7, 15
- Porphyrin and chlorophyll metabolism: 7, 7
- Glycerophospholipid metabolism: 6, 6
- Pentose phosphate pathway: 5, 5
- Amino sugar and nucleotide sugar metabolism: 5, 6
- Pantothenate and CoA biosynthesis: 5, 6
- Fructose and mannose metabolism: 4, 5
- One carbon pool by folate: 4, 5
- Oxidative phosphorylation: 3, 22
- Glycerolipid metabolism: 3, 6
- Alanine, aspartate and glutamate metabolism: 3, 5
- Starch and sucrose metabolism: 2, 6
- Cysteine and methionine metabolism: 2, 2
- Thiamine metabolism: 2, 2
- Riboflavin metabolism: 2, 2
- Nicotinate and nicotinamide metabolism: 2, 2
- Transport reaction (active diffusion): 2, 5
- Pentose and glucuronate interconversions: 1, 1
- Glyoxylate and dicarboxylate metabolism: 1, 2
- Inositol phosphate metabolism: 1, 1
- Carbon fixation in photosynthetic organisms: 1, 1
- Nitrogen metabolism: 1, 3
- Steroid biosynthesis: 1, 1
- Valine, leucine and isoleucine degradation: 1, 1
- Glutathione metabolism: 1, 2
- Streptomycin biosynthesis: 1, 2

Biomass reaction biomass pseudoreaction: 1e-06 3,5-cyclic AMP [cytoplasm] + 59.276 ATP [cytoplasm] + 0.4946 carbohydrate [cytoplasm] + 1e-06 coenzyme A [cytoplasm] + 0.0026817 DNA [cytoplasm] + 1e-06 FAD [cytoplasm] + 1e-06 ferroheme b [mitochondrion] + 1e-06 glutathione [cytoplasm] + 59.276 H2O [cytoplasm] + 0.052356 lipid [cytoplasm] + 1e-06 NAD [cytoplasm] + 1e-06 NADP(+) [cytoplasm] + 0.39163 protein [cytoplasm] + 0.00099 riboflavin [cytoplasm] + 0.053498 RNA [cytoplasm] + 0.02 sulphate [cytoplasm] + 1e-06 THF [cytoplasm] + 1e-06 TTP [cytoplasm] => 59.276 ADP [cytoplasm] + biomass [extracellular] + 59.305 phosphate [cytoplasm]